Path2Models BMID000000140644: Synthesis and degradation of ketone bodies
Organism: Alcanivorax borkumensis (strain SK2 / ATCC 700651 / DSM 11573)
3 reactions and 8 genes.
The model assigns no subsystems; reactions are grouped by the KEGG pathway of their KEGG reaction, so a group may be only a fragment of its pathway. Arrows are two-way because the pipeline did not curate directions.

- CoA + acetoacetyl-CoA(4-) <-> 2 acetyl-CoA(4-) in the intracellular. Acetyl-CoA:acetyl-CoA C-acetyltransferase (EC 2.3.1.16, 2.3.1.9), encoded by ABO_0648 or ABO_0983 or ABO_1567 or ABO_1712.
- acetoacetate + acetyl-CoA(4-) <-> (3S)-3-hydroxy-3-methylglutaryl-CoA(5-) in the intracellular. (S)-3-hydroxy-3-methylglutaryl-CoA acetoacetate-lyase (acetyl-CoA-forming) (EC 4.1.3.4), encoded by ABO_2665 or MetaCyc_GHRI_2716_MONOMER.
- (R)-3-hydroxybutanoate + NAD(+) <-> H(+) + NADH(2-) + acetoacetate in the intracellular. (R)-3-Hydroxybutanoate:NAD+ oxidoreductase (EC 1.1.1.30), encoded by ABO_1479 or MetaCyc_GHRI_1515_MONOMER.

Genes: ABO_0648, ABO_0983, ABO_1567, ABO_1712, ABO_2665, MetaCyc_GHRI_2716_MONOMER, ABO_1479, MetaCyc_GHRI_1515_MONOMER